Cysteine Metabolism in Bacillus subtilis subsp. subtilis str. 168
Subsystem of Mergem of iYO844 translated to bigg (mergem v1.1.0) (felipeg210303/B.-subtilis-FBA), a genome-scale metabolic model of Bacillus subtilis subsp. subtilis str. 168. It holds 6 reactions and 6 genes.
The model file names no subsystems; reactions are grouped by the subsystem or pathway that their identifiers have in BiGG, VMH, KEGG or MetaCyc, so a group may be only a fragment of its pathway.

1. Adenylyl-sulfate kinase, EC 2.7.1.25
   Adenosine 5'-phosphosulfate + ATP ⇌ ADP + H+ + 3'-Phosphoadenylyl sulfate  (cytosol)
   Genes: cysC
   Rhea 24155, 24152; KEGG R00509; MetaNetX MNXR95159

2. Phosphoadenylyl-sulfate reductase (thioredoxin), EC 1.8.4.8
   3'-Phosphoadenylyl sulfate + Reduced thioredoxin → 2 H+ + Adenosine 3',5'-bisphosphate + Sulfite + Oxidized thioredoxin  (cytosol)
   Genes: cysH
   KEGG R02021; MetaNetX MNXR102376

3. Cysteine synthase  Thiosulfate, EC 4.2.99.8, 2.5.1.49, 2.5.1.47
   O-Acetyl-L-serine + Reduced thioredoxin + Thiosulfate ⇌ Acetate + L-Cysteine + H+ + Sulfite + Oxidized thioredoxin  (cytosol)
   Genes: cysK
   KEGG R04859; MetaNetX MNXR95636

4. Sulfite reductase  NADPH2, EC 1.8.1.2
   3 H2O + Hydrogen sulfide + 3 Nicotinamide adenine dinucleotide phosphate ⇌ 4 H+ + 3 Nicotinamide adenine dinucleotide phosphate - reduced + Sulfite  (cytosol)
   Genes: cysI or cysJ
   Rhea 13802, 13803; KEGG R00858; MetaNetX MNXR104650

5. Cysteine synthase, EC 2.5.1.47, 2.5.1.65
   O-Acetyl-L-serine + Hydrogen sulfide → Acetate + L-Cysteine  (cytosol)
   Genes: cysK
   Rhea 14829, 14831; KEGG R00897; MetaNetX MNXR97007

6. O-acetyl-L-serine sulfhydrylase, EC 2.5.1.47
   O-Acetyl-L-serine + Thiosulfate → Acetate + S-Sulfo-L-cysteine  (cytosol)
   Genes: cysK or metI
   Rhea 30891, 30893; KEGG R03132; MetaNetX MNXR95415